Vitamin B2 metabolism in Escherichia coli 541 1
Subsystem of AGORA2 Escherichia coli 541 1, a genome-scale metabolic model of Escherichia coli 541 1, version 2.01. It holds 14 reactions and 18 genes.

reaction | equation | compartment | EC | gene rule | PMID
DB4PS: 3,4-Dihydroxy-2-butanone-4-phosphate synthase | D-ribulose 5-phosphate(2-) -> 3,4-dihydroxy-2-butanone 4-phosphate + Formate + proton | cytosol | 4.1.99.12 | 752786.3.940_6.peg | -
RBFSa: riboflavin synthase | 4-(1-D-Ribitylamino)-5-aminouracil + 3,4-dihydroxy-2-butanone 4-phosphate -> 6,7-Dimethyl-8-(1-D-ribityl)lumazine + 2 Water + hydrogenphosphate | cytosol | 2.5.1.9 | 752786.3.1477_8.peg | -
RBFSb: riboflavin synthase | 2 6,7-Dimethyl-8-(1-D-ribityl)lumazine -> 4-(1-D-Ribitylamino)-5-aminouracil + Riboflavin | cytosol | 2.5.1.9 | 752786.3.3689_10.peg | -
RBFK: Riboflavin Kinase | ATP + Riboflavin -> ADP + FMN + proton | cytosol | 2.7.1.26 | 752786.3.2916_19_17.peg | -
FMNAT: FMN Adenylyltransferase | ATP + FMN + proton -> Flavin adenine dinucleotide oxidized + Diphosphate | cytosol | 2.7.7.2 | 752786.3.2916_19_17.peg | -
FMNRx: FMN reductase | FMN + proton + Nicotinamide adenine dinucleotide - reduced -> Reduced FMN + Nicotinamide adenine dinucleotide | cytosol | 1.5.1.29 | WP_001028096.1 or EC5411_RS14090 | -
DHPPDA2: diaminohydroxyphosphoribosylaminopryrimidine deaminase (25drapp) | 2,5-Diamino-6-(ribosylamino)-4-(3H)-pyrimidinone 5-phosphate + Water + proton -> 5-Amino-6-(5-phosphoribosylamino)uracil + Ammonium | cytosol | 3.5.4.26 | 752786.3.1476_2_5.peg | -
APRAUR: 5-amino-6-(5-phosphoribosylamino)uracil reductase | 5-Amino-6-(5-phosphoribosylamino)uracil + proton + Nicotinamide adenine dinucleotide phosphate - reduced -> 5-Amino-6-(5-phosphoribitylamino)uracil + Nicotinamide adenine dinucleotide phosphate | cytosol | 1.1.1.193 | 752786.3.1476_2_5.peg | -
PMDPHT: pyrimidine phosphatase | 5-Amino-6-(5-phosphoribitylamino)uracil + Water -> 4-(1-D-Ribitylamino)-5-aminouracil + hydrogenphosphate | cytosol | 3.1.3.- | - | -
FERO: Ferroxidase | 4 Fe2+ + 4 proton + O2 -> 4 Fe3+ + 2 Water | cytosol | 1.16.3.1 | EC5411_RS13230 or EC5411_RS06905 | -
GTPCII: GTP cyclohydrolase II | GTP + 3 Water -> 2,5-Diamino-6-hydroxy-4-(5-phosphoribosylamino)-pyrimidine + Formate + 2 proton + Diphosphate | cytosol | 3.5.4.25 | 752786.3.1711.peg | -
DHPPDA: diaminohydroxyphosphoribosylaminopyrimidine deaminase | 2,5-Diamino-6-hydroxy-4-(5-phosphoribosylamino)-pyrimidine + Water + proton -> 5-Amino-6-(5-phosphoribosylamino)uracil + Ammonium | cytosol | 3.5.4.26 | (EC5411_RS16795 and EC5411_RS16795) or (EC5411_RS20260 or WP_001295158.1) | -
GTPDPK: GTP diphosphokinase | ATP + GTP -> AMP + Guanosine 3-diphosphate 5-triphosphate + proton | cytosol | 2.7.6.5 | EC5411_RS20780 or EC5411_RS11500 or WP_000226815.1 | -
NTD5_a: 5-Nucleotidase (dTMP) | Water + NMN -> hydrogenphosphate + N-Ribosylnicotinamide | cytosol | 3.1.3.35, 3.1.3.5, 3.1.3.89 | EC5411_RS16450 or EC5411_RS07455 | -

Genes: 752786.3.1476_2_5.peg, 752786.3.940_6.peg, EC5411_RS16795, EC5411_RS20260, WP_001295158.1, EC5411_RS13230, EC5411_RS06905, 752786.3.2916_19_17.peg, WP_001028096.1, EC5411_RS14090, 752786.3.1711.peg, EC5411_RS20780, EC5411_RS11500, WP_000226815.1, EC5411_RS16450, EC5411_RS07455, 752786.3.1477_8.peg, 752786.3.3689_10.peg